Drug metabolism in Escherichia coli PA25 (part 2 of 2)
Subsystem of AGORA2 Escherichia coli PA25, a genome-scale metabolic model of Escherichia coli PA25, version 2.01. It holds 184 reactions and 4 genes.

94. M2 Glucuronide beta-glucuronidase (GMFL_MII_GLC_GLCAASE)
   M2 Glucuronide + H2O => D-glucuronate + Gemfibrozil M2 (Benzyl Alcohol Metabolite) + H+  (cytosol)
   Genes: 1005500.3.1943_56.peg or 1005500.3.1944_56.peg

95. M1 Glucuronide beta-glucuronidase (GMFL_MI_GLC_GLCAASE)
   M1 Glucuronide + H2O => D-glucuronate + Gemfibrozil M1 (4-Ring Hydroxylated Metabolite) + H+  (cytosol)
   Genes: 1005500.3.1943_56.peg or 1005500.3.1944_56.peg

96. glucuronide-thiomethyl-acetaminophen conjugate beta-glucuronidase (GTACMP_GLCAASE)
   glucuronide-thiomethyl-acetaminophen conjugate + H2O => D-glucuronate + thiomethyl-conjugate-acetaminophen  (cytosol)
   Genes: 1005500.3.1943_56.peg or 1005500.3.1944_56.peg

97. H+/K+ Gastric/Non-Gastric P-ATPase And ABC ATPase, periplasmatic (HKtpp), EC 3.6.3.10, 3.6.3.12
   ATP [cytosol] + H2O [cytosol] + potassium [periplasm] => ADP [cytosol] + H+ [periplasm] + potassium [cytosol] + phosphate [cytosol]

98. Hesperetin 3 7-Diglucuronide beta-glucuronidase (HST_37_DIGLC_GLCAASE)
   H2O + Hesperetin 3,7-Diglucuronide => D-glucuronate + Hesperetin 7-O-Glucuronide (Aglycone Of Hesperidin)  (cytosol)
   Genes: 1005500.3.1943_56.peg or 1005500.3.1944_56.peg

99. Hesperetin 7-O-Glucuronide (Aglycone Of Hesperidin) beta-glucuronidase (HST_7_GLC_GLCAASE)
   H2O + Hesperetin 7-O-Glucuronide (Aglycone Of Hesperidin) => D-glucuronate + Hesperetin  (cytosol)
   Genes: 1005500.3.1943_56.peg or 1005500.3.1944_56.peg

100. Hesperetin 3 7-Diglucuronide beta-glucuronidase (HST_37_DIGLC_GLCAASE2)
   H2O + Hesperetin 3,7-Diglucuronide => D-glucuronate + Hesperetin 3-O-Glucuronide (Aglycone Of Hesperidin)  (cytosol)
   Genes: 1005500.3.1943_56.peg or 1005500.3.1944_56.peg

101. Hesperetin 3-O-Glucuronide (Aglycone Of Hesperidin) beta-glucuronidase (HST_3_GLC_GLCAASE)
   H2O + Hesperetin 3-O-Glucuronide (Aglycone Of Hesperidin) => D-glucuronate + Hesperetin  (cytosol)
   Genes: 1005500.3.1943_56.peg or 1005500.3.1944_56.peg

102. Hesperetin 3-O-Glucuronide 7-Sulfate beta-glucuronidase (HST_3GLC_7S_GLCAASE)
   H2O + Hesperetin 3-O-Glucuronide 7-Sulfate => D-glucuronate + H+ + Hesperetin 7-O-Sulfate  (cytosol)
   Genes: 1005500.3.1943_56.peg or 1005500.3.1944_56.peg

103. Hesperetin 7-O-Glucuronide 3-Sulfate beta-glucuronidase (HST_7GLC_3S_GLCAASE)
   H2O + Hesperetin 7-O-Glucuronide 3-Sulfate => D-glucuronate + H+ + Hesperetin 3-O-Sulfate  (cytosol)
   Genes: 1005500.3.1943_56.peg or 1005500.3.1944_56.peg

104. ibuprofen acyl glucuronide beta-glucuronidase (IBUPGLUC_GLCAASE)
   H2O + ibuprofen acyl glucuronide => D-glucuronate + H+ + ibuprofen-S  (cytosol)
   Genes: 1005500.3.1943_56.peg or 1005500.3.1944_56.peg

105. Indomethacin Glucuronide beta-glucuronidase (IMN_GLC_GLCAASE)
   H2O + Indomethacin Glucuronide => D-glucuronate + H+ + Indomethacin  (cytosol)
   Genes: 1005500.3.1943_56.peg or 1005500.3.1944_56.peg

106. Indanyl Glucuronide M1 beta-glucuronidase (INV_M1_GLCAASE)
   H2O + Indanyl Glucuronide M1 => D-glucuronate + H+ + Indinavir  (cytosol)
   Genes: 1005500.3.1943_56.peg or 1005500.3.1944_56.peg

107. 5-aminosalicylic acid acetylation (ISNZDAc)
   Acetyl-CoA + Isoniazid <=> N-Acetylisoniazid + CoA  (cytosol)
   Genes: 1005500.3.1786_48.peg

108. Isosorbide 5-Mononitrate 2-Beta-D-Glucuronide beta-glucuronidase (ISOSORBIDE_5MN_GLC_GLCAASE)
   H2O + Isosorbide 5-Mononitrate 2-Beta-D-Glucuronide => D-glucuronate + Isosorbide 5-Mononitrate  (cytosol)
   Genes: 1005500.3.1943_56.peg or 1005500.3.1944_56.peg

109. Ketoprofen Glucuronide beta-glucuronidase (KPROFEN_GLC_GLCAASE)
   H2O + Ketoprofen Glucuronide => D-glucuronate + H+ + Ketoprofen (2-(3-Benzoylphenyl)Propionic Acid)  (cytosol)
   Genes: 1005500.3.1943_56.peg or 1005500.3.1944_56.peg

110. Losartan-N1-glucuronide beta-glucuronidase (LSTN1GLUC_GLCAASE)
   H2O + Losartan-N1-glucuronide => D-glucuronate + H+ + Losartan  (cytosol)
   Genes: 1005500.3.1943_56.peg or 1005500.3.1944_56.peg

111. Losartan-M4 (glucuronide derivative) beta-glucuronidase (LSTNM4_GLCAASE)
   H2O + Losartan-M4 (glucuronide derivative) => D-glucuronate + H+ + Losartan-E3174/ losartan-M6  (cytosol)
   Genes: 1005500.3.1943_56.peg or 1005500.3.1944_56.peg

112. Losartan-N2-glucuronide / Losartan-M7 beta-glucuronidase (LSTNM7_GLCAASE)
   H2O + Losartan-N2-glucuronide / Losartan-M7 => D-glucuronate + H+ + Losartan  (cytosol)
   Genes: 1005500.3.1943_56.peg or 1005500.3.1944_56.peg

113. Midazolam-glucuronide beta-glucuronidase (MDZGLC_GLCAASE)
   H2O + Midazolam-Glucuronide => D-glucuronate + H+ + Midazolam  (cytosol)
   Genes: 1005500.3.1943_56.peg or 1005500.3.1944_56.peg

114. Midazolam Glucuronide beta-glucuronidase (MDZ_GLC_GLCAASE)
   H2O + Midazolam Glucuronide => D-glucuronate + Midazolam  (cytosol)
   Genes: 1005500.3.1943_56.peg or 1005500.3.1944_56.peg

115. Misonidazole Glucuronide beta-glucuronidase (MISO_GLC_GLCAASE)
   H2O + Misonidazole Glucuronide => D-glucuronate + Misonidazole  (cytosol)
   Genes: 1005500.3.1943_56.peg or 1005500.3.1944_56.peg

116. Morphine 3-Glucuronide beta-glucuronidase (MRPHN_3GLC_GLCAASE)
   H2O + Morphine 3-Glucuronide => D-glucuronate + H+ + Morphine  (cytosol)
   Genes: 1005500.3.1943_56.peg or 1005500.3.1944_56.peg

117. Morphine 6-Glucuronide beta-glucuronidase (MRPHN_6GLC_GLCAASE)
   H2O + Morphine 6-Glucuronide => D-glucuronate + H+ + Morphine  (cytosol)
   Genes: 1005500.3.1943_56.peg or 1005500.3.1944_56.peg

118. Metronidazole Beta-D-Glucuronide beta-glucuronidase (MTZ_GLC_GLCAASE)
   H2O + Metronidazole Beta-D-Glucuronide => D-glucuronate + Metronidazole  (cytosol)
   Genes: 1005500.3.1943_56.peg or 1005500.3.1944_56.peg

119. Nisoldipine (M5) Glucuronide beta-glucuronidase (NSLDP_M5_GLC_GLCAASE)
   H2O + Nisoldipine (M5) Glucuronide => D-glucuronate + H+ + Nisoldipine (M5)  (cytosol)
   Genes: 1005500.3.1943_56.peg or 1005500.3.1944_56.peg

120. Norverapamil Glucuronide beta-glucuronidase (NVERP_GLC_GLCAASE)
   H2O + H+ + Norverapamil Glucuronide => D-glucuronate + Norverapamil  (cytosol)
   Genes: 1005500.3.1943_56.peg or 1005500.3.1944_56.peg

121. beta-glucuronidase reaction product export Norverapamil, periplasmatic (NVERPtepp)
   Norverapamil [cytosol] => Norverapamil [periplasm]

122. Nitrazepam Microbiota nitroreduction, periplasmatic (NZP_NRepp)
   3 H+ [periplasm] + 3 NADPH [cytosol] + Nitrazepam, Benzalin, Neozepam [periplasm] <=> 7-Amino Nitrozepam [periplasm] + 2 H2O [periplasm] + 3 NADP+ [cytosol]

123. N-Hydroxylated Phenacetin Glucuronide beta-glucuronidase (N_OH_PHTN_GLC_GLCAASE)
   N-Hydroxylated Phenacetin Glucuronide + H2O => N-Hydroxylated Phenacetin + D-glucuronate  (cytosol)
   Genes: 1005500.3.1943_56.peg or 1005500.3.1944_56.peg

124. O-Desmethylepigalantamine Glucuronide beta-glucuronidase (ODSM_EGLTMN_GLC_GLCAASE)
   H2O + O-Desmethylepigalantamine Glucuronide => D-glucuronate + O-Desmethylepigalantamine  (cytosol)
   Genes: 1005500.3.1943_56.peg or 1005500.3.1944_56.peg

125. O-Desmethylgalantamine Glucuronide beta-glucuronidase (ODSM_GLTMN_GLC_GLCAASE)
   H2O + O-Desmethylgalantamine Glucuronide => D-glucuronate + O-Desmethylgalantamine  (cytosol)
   Genes: 1005500.3.1943_56.peg or 1005500.3.1944_56.peg

126. Etravarine Monohydroxylated Glucuronide (M7) beta-glucuronidase (OH_ETR_GLC_GLCAASE)
   H2O + Etravarine Monohydroxylated Glucuronide (M7) => D-glucuronate + H+ + Etravarine Monohydroxylated (M1, M2, M3)  (cytosol)
   Genes: 1005500.3.1943_56.peg or 1005500.3.1944_56.peg

127. Phenobarbital O-Glucuronide beta-glucuronidase (OH_PBL_GLC_GLCAASE)
   H2O + Phenobarbital O-Glucuronide => D-glucuronate + P-Hydroxyphenobarbital  (cytosol)
   Genes: 1005500.3.1943_56.peg or 1005500.3.1944_56.peg

128. 3-(3-Hydroxyphenyl)Propionate Glucuronide beta-glucuronidase (PHPPA_GLC_GLCAASE)
   H2O + 3-(3-Hydroxyphenyl)Propionate Glucuronide => D-glucuronate + p-hydroxyphenylpropionic acid  (cytosol)
   Genes: 1005500.3.1943_56.peg or 1005500.3.1944_56.peg

129. Phenacetin Glucuronide beta-glucuronidase (PHTN_GLC_GLCAASE)
   H2O + Phenacetin Glucuronide => N-Hydroxylated Phenacetin + D-glucuronate  (cytosol)
   Genes: 1005500.3.1943_56.peg or 1005500.3.1944_56.peg

130. Probenecid Acyl Beta-D-Glucuronide beta-glucuronidase (PROB_GLC_GLCAASE)
   H2O + Probenecid Acyl Beta-D-Glucuronide => D-glucuronate + H+ + Probenecid  (cytosol)
   Genes: 1005500.3.1943_56.peg or 1005500.3.1944_56.peg

131. Prontosil Glucuronide beta-glucuronidase (PRONT_GLC_GLCAASE)
   H2O + Prontosil Glucuronide => D-glucuronate + Prontosil  (cytosol)
   Genes: 1005500.3.1943_56.peg or 1005500.3.1944_56.peg

132. Propranolol Glucuronide beta-glucuronidase (PROPL_GLC_GLCAASE)
   H2O + Propranolol Glucuronide => D-glucuronate + Propranolol  (cytosol)
   Genes: 1005500.3.1943_56.peg or 1005500.3.1944_56.peg

133. Paroxetine Mii Glucuronide beta-glucuronidase (PRX_MII_GLC_GLCAASE)
   H2O + Paroxetine Mii Glucuronide => D-glucuronate + H+ + Paroxetine Mii  (cytosol)
   Genes: 1005500.3.1943_56.peg or 1005500.3.1944_56.peg

134. Paroxetine Mi Glucuronide beta-glucuronidase (PRX_MI_GLC_GLCAASE)
   H2O + Paroxetine Mi Glucuronide => D-glucuronate + H+ + Paroxetine Mi  (cytosol)
   Genes: 1005500.3.1943_56.peg or 1005500.3.1944_56.peg

135. pitavastatin-glucuronide beta-glucuronidase (PTVSTGLUC_GLCAASE)
   2 H2O + pitavastatin-glucuronide => 2 D-glucuronate + 2 H+ + pitavastatin  (cytosol)
   Genes: 1005500.3.1943_56.peg or 1005500.3.1944_56.peg

136. pravastatin glucuronide beta-glucuronidase (PVSGLUC_GLCAASE)
   H2O + pravastatin glucuronide => D-glucuronate + pravastatin  (cytosol)
   Genes: 1005500.3.1943_56.peg or 1005500.3.1944_56.peg

137. Lactam N-Glucuronide Of R406 beta-glucuronidase (R406_GLC_GLCAASE)
   H2O + Lactam N-Glucuronide Of R406 => D-glucuronate + H+ + R406  (cytosol)
   Genes: 1005500.3.1943_56.peg or 1005500.3.1944_56.peg

138. Glucuronide R529 beta-glucuronidase (R529_GLC_GLCAASE)
   H2O + Glucuronide R529 => D-glucuronate + H+ + R529  (cytosol)
   Genes: 1005500.3.1943_56.peg or 1005500.3.1944_56.peg

139. Regorafenib-glucuronide beta-glucuronidase (REGFNB_GLC_GLCAASE)
   H2O + regorafenib-N-ß-glucuronide => D-glucuronate + H+ + Regorafenib  (cytosol)
   Genes: 1005500.3.1943_56.peg or 1005500.3.1944_56.peg

140. Repaglinide Acyl-Beta-D-Glucuronide beta-glucuronidase (REP_GLC_GLCAASE)
   H2O + Repaglinide Acyl-Beta-D-Glucuronide => D-glucuronate + H+ + Repaglinide  (cytosol)
   Genes: 1005500.3.1943_56.peg or 1005500.3.1944_56.peg

141. SKF 104557 Carbamyl Glucuronide beta-glucuronidase (RPN_104557_CB_GLC_GLCAASE)
   H2O + SKF 104557 Carbamyl Glucuronide => CO2 + D-glucuronate + H+ + SKF 104557 (N-Despropyl Ropinirole)  (cytosol)
   Genes: 1005500.3.1943_56.peg or 1005500.3.1944_56.peg

142. SKF 96990 Glucuronide beta-glucuronidase (RPN_96990_GLC_GLCAASE)
   H2O + SKF 96990 Glucuronide => D-glucuronate + SKF 96990  (cytosol)
   Genes: 1005500.3.1943_56.peg or 1005500.3.1944_56.peg

143. SKF 89124 Glucuronide beta-glucuronidase (RPN_OH_GLC_GLCAASE)
   H2O + SKF 89124 Glucuronide => D-glucuronate + Hydroxy Ropinirole  (cytosol)
   Genes: 1005500.3.1943_56.peg or 1005500.3.1944_56.peg

144. rosuvastatin-glucuronide beta-glucuronidase (RSVGLUC_GLCAASE)
   2 H2O + rosuvastatin-glucuronide => 2 D-glucuronate + 2 H+ + rosuvastatin  (cytosol)
   Genes: 1005500.3.1943_56.peg or 1005500.3.1944_56.peg

145. R-6-Hydroxywarfarin Glucuronate beta-glucuronidase (R_6OH_WARF_GLC_GLCAASE)
   R-6-Hydroxywarfarin Glucuronate + H2O => R-6-Hydroxywarfarin + D-glucuronate + 2 H+  (cytosol)
   Genes: 1005500.3.1943_56.peg or 1005500.3.1944_56.peg

146. R-7-Hydroxy Warfarin Glucuronate beta-glucuronidase (R_7OH_WARF_GLC_GLCAASE)
   R-7-Hydroxy Warfarin Glucuronate + H2O => R-7-Hydroxywarfarin + D-glucuronate + 2 H+  (cytosol)
   Genes: 1005500.3.1943_56.peg or 1005500.3.1944_56.peg

147. R-8-Hydroxywarfarin Glucuronate beta-glucuronidase (R_8OH_WARF_GLC_GLCAASE)
   R-8-Hydroxywarfarin Glucuronate + H2O => R-8-Hydroxywarfarin + D-glucuronate + 2 H+  (cytosol)
   Genes: 1005500.3.1943_56.peg or 1005500.3.1944_56.peg

148. SCH 488128 beta-glucuronidase (SCH_488128_GLCAASE)
   H2O + SCH 488128 => Ezetimibe + D-glucuronate  (cytosol)
   Genes: 1005500.3.1943_56.peg or 1005500.3.1944_56.peg

149. SCH 57871 Glucuronide beta-glucuronidase (SCH_57871_GLC_GLCAASE)
   H2O + SCH 57871 Glucuronide => D-glucuronate + SCH 57871  (cytosol)
   Genes: 1005500.3.1943_56.peg or 1005500.3.1944_56.peg

150. Selenate reductase (2-demethylmenaquinone), periplasmatic (SELRdmqpp)
   2-Demethylmenaquinol 8 [cytosol] + selenate [periplasm] => 2-Demethylmenaquinone 8 [cytosol] + H2O [periplasm] + selenite [periplasm]

151. Selenate reductase (Menaquinol), periplasmatic (SELRmqpp)
   Menaquinol 8 [cytosol] + selenate [periplasm] => H2O [periplasm] + Menaquinone 8 [cytosol] + selenite [periplasm]

152. Nw 1689 Acyl Glucuronide beta-glucuronidase (SFND_1689_GLC_GLCAASE)
   H2O + Nw 1689 Acyl Glucuronide => D-glucuronate + H+ + Nw 1689 (N-Dealkylated Safinamide)  (cytosol)
   Genes: 1005500.3.1943_56.peg or 1005500.3.1944_56.peg

153. Sulfathiazole Glucuronide beta-glucuronidase (SFTZ_GLC_GLCAASE)
   H2O + Sulfathiazole Glucuronide => D-glucuronate + Sulfathiazole  (cytosol)
   Genes: 1005500.3.1943_56.peg or 1005500.3.1944_56.peg

154. simvastatin-acyl-glucuronide beta-glucuronidase (SIMVGLUC_GLCAASE)
   H2O + simvastatin-acyl-glucuronide => D-glucuronate + H+ + simvastatin dihydroxy acid form  (cytosol)
   Genes: 1005500.3.1943_56.peg or 1005500.3.1944_56.peg

155. 2-Sulfamoylacetylphenol Glucuronide beta-glucuronidase (SMAP_GLC_GLCAASE)
   H2O + 2-Sulfamoylacetylphenol Glucuronide => D-glucuronate + H+ + 2-Sulfamoylacetylphenol  (cytosol)
   Genes: 1005500.3.1943_56.peg or 1005500.3.1944_56.peg

156. SN38 glucuronide beta-glucuronidase (SN38G_GLCAASE)
   H2O + SN38 glucuronide => D-glucuronate + H+ + SN-38  (cytosol)
   Genes: 1005500.3.1943_56.peg or 1005500.3.1944_56.peg

157. Sulfinpyrazone Glucuronide beta-glucuronidase (SPZ_GLC_GLCAASE)
   H2O + Sulfinpyrazone Glucuronide => D-glucuronate + Sulfinpyrazone  (cytosol)
   Genes: 1005500.3.1943_56.peg or 1005500.3.1944_56.peg

158. Sulfinpyrazone Sulfone Glucuronide beta-glucuronidase (SPZ_SFN_GLC_GLCAASE)
   H2O + Sulfinpyrazone Sulfone Glucuronide => D-glucuronate + Sulfinpyrazone Sulfone  (cytosol)
   Genes: 1005500.3.1943_56.peg or 1005500.3.1944_56.peg

159. Sitagliptin M3 (Ether Glucuronide Conjugate Of A Hydroxylated Derivative) beta-glucuronidase (STG_M3_GLCAASE)
   H2O + Sitagliptin M3 (Ether Glucuronide Conjugate Of A Hydroxylated Derivative) => D-glucuronate + Sitagliptin  (cytosol)
   Genes: 1005500.3.1943_56.peg or 1005500.3.1944_56.peg

160. Sitagliptin M4 (N-Carbomyl Glucuronide Conjugate) beta-glucuronidase (STG_M4_GLCAASE)
   H2O + H+ + Sitagliptin M4 (N-Carbomyl Glucuronide Conjugate) => CO2 + D-glucuronate + Sitagliptin  (cytosol)
   Genes: 1005500.3.1943_56.peg or 1005500.3.1944_56.peg

161. S-4-Hydroxywarfarin Glucuronate beta-glucuronidase (S_4OH_WARF_GLC_GLCAASE)
   S-4-Hydroxywarfarin Glucuronate + H2O => S-4-Hydroxywarfarin + D-glucuronate + 2 H+  (cytosol)
   Genes: 1005500.3.1943_56.peg or 1005500.3.1944_56.peg

162. S-6-Hydroxywarfarin Glucuronate beta-glucuronidase (S_6OH_WARF_GLC_GLCAASE)
   S-6-Hydroxywarfarin Glucuronate + H2O => S-6-Hydroxywarfarin + D-glucuronate + 2 H+  (cytosol)
   Genes: 1005500.3.1943_56.peg or 1005500.3.1944_56.peg

163. N-(2-Methyl-3-Chlorophenyl)-Anthranilic Acid beta-glucuronidase (TAT_GLCAASE)
   H2O + N-(2-Methyl-3-Chlorophenyl)-Anthranilic Acid => D-glucuronate + H+ + Tolfenamic Acid  (cytosol)
   Genes: 1005500.3.1943_56.peg or 1005500.3.1944_56.peg

164. Troglitazone Glucuronide beta-glucuronidase (TGZ_GLC_GLCAASE)
   H2O + Troglitazone Glucuronide => D-glucuronate + Troglitazone  (cytosol)
   Genes: 1005500.3.1943_56.peg or 1005500.3.1944_56.peg

165. NAD(P) transhydrogenase, periplasmatic (THD2pp), EC 1.6.1.1
   2 H+ [periplasm] + NADH [cytosol] + NADP+ [cytosol] => 2 H+ [cytosol] + NAD+ [cytosol] + NADPH [cytosol]

166. N-(2-Hydroxymethyl-3-Chlorophenyl)-Anthranilic Acid beta-glucuronidase (TLF_A_M1_GLCAASE)
   H2O + N-(2-Hydroxymethyl-3-Chlorophenyl)-Anthranilic Acid => D-glucuronate + H+ + Tolfenamic Acid 2  (cytosol)
   Genes: 1005500.3.1943_56.peg or 1005500.3.1944_56.peg

167. N-(2-Hydroxymethyl-3-Chloro-4-Hydroxyphenyl)-Anthranilic Acid beta-glucuronidase (TLF_A_M2_GLCAASE)
   H2O + N-(2-Hydroxymethyl-3-Chloro-4-Hydroxyphenyl)-Anthranilic Acid => D-glucuronate + H+ + Tolfenamic Acid 2A  (cytosol)
   Genes: 1005500.3.1943_56.peg or 1005500.3.1944_56.peg

168. N-(2-Formyl-3-Chlorophenyl) Anthranilic Acid beta-glucuronidase (TLF_A_M3_GLCAASE)
   H2O + N-(2-Formyl-3-Chlorophenyl) Anthranilic Acid => D-glucuronate + H+ + Tolfenamic Acid 3  (cytosol)
   Genes: 1005500.3.1943_56.peg or 1005500.3.1944_56.peg

169. Tolfenamic Acid M4A beta-glucuronidase (TLF_A_M4A_GLCAASE)
   H2O + Tolfenamic Acid M4A => D-glucuronate + H+ + Tolfenamic Acid 1A  (cytosol)
   Genes: 1005500.3.1943_56.peg or 1005500.3.1944_56.peg

170. N-(2-Methyl-3- Chloro-4-Hydroxyphenyl)-Anthranilic Acid beta-glucuronidase (TLF_A_M4_GLCAASE)
   H2O + N-(2-Methyl-3- Chloro-4-Hydroxyphenyl)-Anthranilic Acid => D-glucuronate + H+ + Tolfenamic Acid 1A  (cytosol)
   Genes: 1005500.3.1943_56.peg or 1005500.3.1944_56.peg

171. Tolfenamic Acid M5A beta-glucuronidase (TLF_A_M5A_GLCAASE)
   H2O + Tolfenamic Acid M5A => D-glucuronate + Tolfenamic Acid 1B  (cytosol)
   Genes: 1005500.3.1943_56.peg or 1005500.3.1944_56.peg

172. Tolfenamic Acid M5B beta-glucuronidase (TLF_A_M5B_GLCAASE)
   H2O + Tolfenamic Acid M5B => D-glucuronate + N-(2-Methyl-3-Chloro-5-Hydroxyphenyl)-Anthranilic Acid  (cytosol)
   Genes: 1005500.3.1943_56.peg or 1005500.3.1944_56.peg

173. N-(2-Methyl-3-Chloro-5-Hydroxyphenyl)-Anthranilic Acid beta-glucuronidase (TLF_A_M5_GLCAASE)
   H2O + N-(2-Methyl-3-Chloro-5-Hydroxyphenyl)-Anthranilic Acid => D-glucuronate + H+ + Tolfenamic Acid 1B  (cytosol)
   Genes: 1005500.3.1943_56.peg or 1005500.3.1944_56.peg

174. N-(2-Carboxy-3-Chlorophenyl)-Anthranilic Acid beta-glucuronidase (TLF_A_M6_GLCAASE)
   H2O + N-(2-Carboxy-3-Chlorophenyl)-Anthranilic Acid => D-glucuronate + H+ + Tolfenamic Acid 4  (cytosol)
   Genes: 1005500.3.1943_56.peg or 1005500.3.1944_56.peg

175. N-(2-Methyl-3-Chloro-4-Metoxyphenyl)-Anthranilic Acid beta-glucuronidase (TLF_A_M9_GLCAASE)
   H2O + N-(2-Methyl-3-Chloro-4-Metoxyphenyl)-Anthranilic Acid => D-glucuronate + H+ + Tolfenamic Acid 1X  (cytosol)
   Genes: 1005500.3.1943_56.peg or 1005500.3.1944_56.peg

176. Telmisartan Glucuronide beta-glucuronidase (TLMS_GLC_GLCAASE)
   H2O + Telmisartan Glucuronide => D-glucuronate + H+ + Telmisartan  (cytosol)
   Genes: 1005500.3.1943_56.peg or 1005500.3.1944_56.peg

177. Tolcapone N-Acetyl Amino Glucuronide beta-glucuronidase (TOLCP_AC_GLC_GLCAASE)
   H2O + Tolcapone N-Acetyl Amino Glucuronide => D-glucuronate + Tolcapone N-Acetyl Amino Metabolite  (cytosol)
   Genes: 1005500.3.1943_56.peg or 1005500.3.1944_56.peg

178. Tolcapone Amine Glucuronide beta-glucuronidase (TOLCP_AM_GLC_GLCAASE)
   H2O + Tolcapone Amine Glucuronide => D-glucuronate + Tolcapone Amine Derivative  (cytosol)
   Genes: 1005500.3.1943_56.peg or 1005500.3.1944_56.peg

179. Tolcapone 3-Beta-D-Glucuronide beta-glucuronidase (TOLCP_GLC_GLCAASE)
   H2O + Tolcapone 3-Beta-D-Glucuronide => D-glucuronate + Tolcapone  (cytosol)
   Genes: 1005500.3.1943_56.peg or 1005500.3.1944_56.peg

180. Tempol 1-O-Glucuronide And 4-O-Glucoside beta-glucuronidase (TPNO_1GLC_4G_GLCAASE)
   H2O + Tempol 1-O-Glucuronide And 4-O-Glucoside => D-glucuronate + H+ + Tempol 4-O-Glucoside  (cytosol)
   Genes: 1005500.3.1943_56.peg or 1005500.3.1944_56.peg

181. Tempol 4-O-Glucuronide beta-glucuronidase (TPNO_4GLC_GLCAASE)
   H2O + Tempol 4-O-Glucuronide => D-glucuronate + H+ + Tempol Hydroxylamine  (cytosol)
   Genes: 1005500.3.1943_56.peg or 1005500.3.1944_56.peg

182. thiomethyl-sulphoxide-acetaminophen-glucuronide beta-glucuronidase (TSACMGLUC_GLCAASE)
   H2O + thiomethyl-sulphoxide-acetaminophen-glucuronide => D-glucuronate + thiomethyl-sulphoxide-conjugate-acetaminophen  (cytosol)
   Genes: 1005500.3.1943_56.peg or 1005500.3.1944_56.peg

183. Eltrombopag M3 (Glucuronide Conjugate) beta-glucuronidase (ELTR_M3_GLCAASE)
   2 S-Adenosyl-L-homocysteine + Eltrombopag M3 (Glucuronide Conjugate) + 4 H+ + 2 NADH => 2 S-Adenosyl-L-methionine + D-glucuronate + 2 NAD+ + Sb-611855 (Intermediate Of M3)  (cytosol)
   Genes: 1005500.3.1943_56.peg or 1005500.3.1944_56.peg

184. glucuronide-conjugate of 3-methoxy-acetaminophen beta-glucuronidase (GLC3MEACP_GLCAASE)
   S-Adenosyl-L-methionine + glucuronide-conjugate of 3-methoxy-acetaminophen + H2O => 3-methoxy-acetaminophen + S-Adenosyl-L-homocysteine + D-glucuronate + H+  (cytosol)
   Genes: 1005500.3.1943_56.peg or 1005500.3.1944_56.peg